Organism: Rattus norvegicus
Category: Metabolite Pathway / Metabolic
Propagated by homology from SMP0019907

Summary:
A triglyceride (TG, triacylglycerol, TAG, or triacylglyceride) is an ester derived from glycerol and three fatty acids. Triglycerides are the main constituents of body fat in humans and other animals, as well as vegetable fat. They are also present in the blood to enable the bidirectional transference of adipose fat and blood glucose from the liver, and are a major component of human skin oils. (Wikipedia) De novo biosynthesis of triglycerides is also known as the phosphatidic acid pathway, and it is mainly associated with the liver and adipose tissue. All membrane-localized enzymes are coloured dark green in the image. First, dihydroxyacetone phosphate (or glycerone phosphate) from glycolysis is used by the cytosolic enzyme glycerol-3-phosphate dehydrogenase [NAD(+)] to synthesize sn-glycerol 3-phosphate. Second, the mitochondrial outer membrane enzyme glycerol-3-phosphate acyltransferase esterifies an acyl-group to the sn-1 position of sn-glycerol 3-phosphate to form 1-acyl-sn-glycerol 3-phosphate (lysophosphatidic acid or LPA). The next three steps are localized to the endoplasmic reticulum membrane. The enzyme 1-acyl-sn-glycerol-3-phosphate acyltransferase converts LPA into phosphatidic acid (1,2-diacyl-sn-glycerol 3-phosphate) by esterifying an acyl-group to the sn-2 position of the glycerol backbone. Next, magnesium-dependent phosphatidate phosphatase catalyzes the conversion of phosphatidic acid into diacylglycerol. Last, the enzyme diacylglycerol O-acyltransferase synthesizes triacylglycerol from diacylglycerol and a fatty acyl-CoA.

Reactions among these elements:
1. Dihydroxyacetone phosphate + NADH => Glycerol 3-phosphate + NAD; enzyme: Glycerol-3-phosphate dehydrogenase [NAD(+)], cytoplasmic
2. Docosanoyl-CoA + Glycerol 3-phosphate => Coenzyme A + LysoPA(22:0/0:0); enzyme: Glycerol-3-phosphate acyltransferase (Gpat2)
3. LysoPA(22:0/0:0) + Adrenoyl-CoA => Coenzyme A + PA(22:0/22:4(7Z,10Z,13Z,16Z)); enzyme: 1-Acyl-sn-glycerol-3-phosphate acyltransferase
4. PA(22:0/22:4(7Z,10Z,13Z,16Z)) + Water => DG(22:0/22:4(7Z,10Z,13Z,16Z)/0:0) + Phosphate; enzyme: Phosphatidate phosphatase
5. DG(22:0/22:4(7Z,10Z,13Z,16Z)/0:0) + γ-Linolenoyl-CoA => TG(22:0/22:4(7Z,10Z,13Z,16Z)/18:3(6Z,9Z,12Z)) + Coenzyme A; enzyme: Diacylglycerol O-acyltransferase

Proteins:
Glycerol-3-phosphate dehydrogenase [NAD(+)], cytoplasmic (Gpd1, Q5I0F4)

Metabolites:
Adrenoyl-CoA; Coenzyme A; DG(22:0/22:4(7Z,10Z,13Z,16Z)/0:0); Dihydroxyacetone phosphate; Docosanoyl-CoA; Glycerol 3-phosphate; Hydrogen Ion; LysoPA(22:0/0:0); NAD; NADH; PA(22:0/22:4(7Z,10Z,13Z,16Z)); Phosphate; TG(22:0/22:4(7Z,10Z,13Z,16Z)/18:3(6Z,9Z,12Z)); Water; γ-Linolenoyl-CoA

References:
PMID 15057822, PMID 22673903

Pathway: De Novo Triacylglycerol Biosynthesis TG(22:0/22:4(7Z,10Z,13Z,16Z)/18:3(6Z,9Z,12Z)) (SMP0169742)